A KEGG organism pathway
Organism: Leclercia sp. Colony189 (Prokaryotes > Bacteria > Enterobacteria > Leclercia)
Projected from a reference pathway through KEGG orthologs, so not all of it need apply to this organism.

## Reactions
3-Fluorocatechol => 2-Fluoro-cis,cis-muconate. 3-Fluorocatechol + Oxygen <=> 2-Fluoro-cis,cis-muconate (R08114, EC 1.13.11.1). Catalysed by catechol 1,2-dioxygenase: catA (GNG29_12985).
5-Fluoromuconolactone => 2-Maleylacetate. 5-Fluoromuconolactone + H2O <=> 2-Maleylacetate + Hydrofluoric acid (R08120, EC 3.1.1.45). Catalysed by carboxymethylenebutenolidase: GNG29_19220, GNG29_21965.
4-Fluorocatechol => 3-Fluoro-cis,cis-muconate. 4-Fluorocatechol + Oxygen <=> 3-Fluoro-cis,cis-muconate (R08115, EC 1.13.11.1). Catalysed by catechol 1,2-dioxygenase: catA.
3-Fluoro-cis,cis-muconate <=> 4-Fluoromuconolactone (R08116, EC 5.5.1.1). Catalysed by muconate cycloisomerase: GNG29_12995.
4-Fluoromuconolactone => 2-Maleylacetate. 4-Fluoromuconolactone + H2O <=> 2-Maleylacetate + Hydrofluoric acid (R08121, EC 3.1.1.45). Catalysed by carboxymethylenebutenolidase: GNG29_19220, GNG29_21965.

Name of this pathway: Fluorobenzoate degradation - Leclercia sp. Colony189
KEGG pathway ler00364
Class: Metabolism > Xenobiotics biodegradation and metabolism
